# De Novo Triacylglycerol Biosynthesis TG(15:0/18:2(9Z,12Z)/20:4(5Z,8Z,11Z,14Z)) (SMP0088912, PW089931)

Organism: Rattus norvegicus
Category: Metabolic

## Summary
A triglyceride (TG, triacylglycerol, TAG, or triacylglyceride) is an ester derived from glycerol and three fatty acids. Triglycerides are the main constituents of body fat in humans and other animals, as well as vegetable fat. They are also present in the blood to enable the bidirectional transference of adipose fat and blood glucose from the liver, and are a major component of human skin oils (Wikipedia). De novo biosynthesis of triglycerides is also known as the phosphatidic acid pathway, and it is mainly associated with the liver and adipose tissue. All membrane-localized enzymes are coloured dark green in the image. First, dihydroxyacetone phosphate (or glycerone phosphate) from glycolysis is used by the cytosolic enzyme glycerol-3-phosphate dehydrogenase [NAD(+)] to synthesize sn-glycerol 3-phosphate. Second, the mitochondrial outer membrane enzyme glycerol-3-phosphate acyltransferase esterifies an acyl-group to the sn-1 position of sn-glycerol 3-phosphate to form 1-acyl-sn-glycerol 3-phosphate (lysophosphatidic acid or LPA). The next three steps are localized to the endoplasmic reticulum membrane. The enzyme 1-acyl-sn-glycerol-3-phosphate acyltransferase converts LPA into phosphatidic acid (1,2-diacyl-sn-glycerol 3-phosphate) by esterifying an acyl-group to the sn-2 position of the glycerol backbone. Next, magnesium-dependent phosphatidate phosphatase catalyzes the conversion of phosphatidic acid into diacylglycerol. Last, the enzyme diacylglycerol O-acyltransferase synthesizes triacylglycerol from diacylglycerol and a fatty acyl-CoA.

## Proteins
Glycerol-3-phosphate dehydrogenase [NAD(+)] (Gpd1l, D3ZAP9); Glycerol-3-phosphate acyltransferase 2, mitochondrial (Gpat2, D3ZI76); 1-acylglycerol-3-phosphate O-acyltransferase 1; Lipin 2; Diacylglycerol O-acyltransferase 1 (Dgat1, Q9ERM3)

## Metabolites
Arachidonyl-CoA; Coenzyme A; DG(15:0/18:2(9Z,12Z)/0:0); Dihydroxyacetone phosphate; Glycerol 3-phosphate; Hydrogen Ion; LPA(15:0/0:0); Linoleoyl-CoA; NAD; NADH; PA(15:0/18:2(9Z,12Z)); Pentadecanoyl-CoA; Phosphate; TG(15:0/18:2(9Z,12Z)/20:4(5Z,8Z,11Z,14Z)); Water

## Steps
1. NADH + Dihydroxyacetone phosphate + Hydrogen Ion => NAD + Glycerol 3-phosphate; catalyst: Glycerol-3-phosphate dehydrogenase [NAD(+)], cytoplasmic (Gpd1l)
2. Pentadecanoyl-CoA + Glycerol 3-phosphate => Coenzyme A + LPA(15:0/0:0); catalyst: Glycerol-3-phosphate acyltransferase 2, mitochondrial (Gpat2)
3. Transport: LPA(15:0/0:0) [Mitochondrial Outer Membrane] => LPA(15:0/0:0) [Endoplasmic Reticulum Membrane]
4. Linoleoyl-CoA + LPA(15:0/0:0) => Coenzyme A + PA(15:0/18:2(9Z,12Z)); catalyst: 1-acylglycerol-3-phosphate O-acyltransferase 1
5. Water + PA(15:0/18:2(9Z,12Z)) => DG(15:0/18:2(9Z,12Z)/0:0) + Phosphate; catalyst: Lipin 2
6. DG(15:0/18:2(9Z,12Z)/0:0) + Arachidonyl-CoA => Coenzyme A + TG(15:0/18:2(9Z,12Z)/20:4(5Z,8Z,11Z,14Z)); catalyst: Diacylglycerol O-acyltransferase (Dgat1)

## Linked pathways
Glycolysis via Dihydroxyacetone phosphate